A KEGG organism pathway
Organism: Mycobacterium tuberculosis variant bovis BCG Korea 1168P (Prokaryotes > Bacteria > Actinomycetota > Mycobacterium)
Derived from the reference map by orthology, which does not show that the pathway is active here.
Only part of this genome's gene assignments is listed here.

[Genes]
- K60_021890: proteasome (alpha subunit) PrcA [K03432; EC 3.4.25.1]
- K60_021900: proteasome subunit beta PrcB [K03433; EC 3.4.25.1]

The pathway described above: Proteasome - Mycobacterium tuberculosis variant bovis BCG Korea 1168P
KEGG pathway mbk03050
Class: Genetic Information Processing > Folding, sorting and degradation
